One subsystem of Dechloromonas_aromatica_RCB_SEED_model (elenagasl/regolith-fertilization-models), a genome-scale metabolic model of Dechloromonas aromatica RCB: 14 reactions and 18 genes.
The model file names no subsystems; reactions are grouped by the subsystem or pathway that their identifiers have in BiGG, VMH, KEGG or MetaCyc, so a group may be only a fragment of its pathway.

reaction | equation | compartment | EC | gene rule | PMID
acetyl CoA L serine O acetyltransferase | Acetyl-CoA + L-Serine => CoA + O-Acetyl-L-serine | cytosol_0 | 2.3.1.30 | fig|159087.6.peg.1381 or fig|159087.6.peg.1933 | -
O3 acetyl L serine hydrogen sulfide 2 amino 2 carboxyethyltransferase | H2S + O-Acetyl-L-serine => Acetate + L-Cysteine | cytosol_0 | 2.5.1.47, 2.5.1.65 | (fig|159087.6.peg.4116 or fig|159087.6.peg.2137) or fig|159087.6.peg.1284 | -
O4 succinyl L homoserine hydrogen sulfide S 3 amino 3 carboxypropyltransferase | H2S + O-Succinyl-L-homoserine => Succinate + Homocysteine | cytosol_0 | 2.5.1.-, 2.5.1.48 | fig|159087.6.peg.875 or fig|159087.6.peg.2833 | -
5-Methyltetrahydrofolate:L-homocysteine S-methyltransferase | Homocysteine + 5-Methyltetrahydrofolate <=> L-Methionine + Tetrahydrofolate | cytosol_0 | 2.1.1.13 | fig|159087.6.peg.46 | -
ATP L methionine S adenosyltransferase | H2O + ATP + L-Methionine => Phosphate + PPi + S-Adenosyl-L-methionine + H+ | cytosol_0 | 2.5.1.6 | fig|159087.6.peg.190 | -
S adenosyl L methionine carboxy lyase 5 deoxy 5 adenosyl3 aminopropylmethylsulfonium forming | S-Adenosyl-L-methionine + H+ => CO2 + S-Adenosylmethioninamine | cytosol_0 | 4.1.1.50 | fig|159087.6.peg.27 | -
S-Adenosylmethioninamine:putrescine 3-aminopropyltransferase | Putrescine + S-Adenosylmethioninamine => H+ + 5-Methylthioadenosine + Spermidine | cytosol_0 | 2.5.1.16 | fig|159087.6.peg.3716 | -
2-keto-4-methylthiobutyrate transamination | L-Glutamate + 4-methylthio 2-oxobutyrate <=> 2-Oxoglutarate + L-Methionine | cytosol_0 | 2.6.1.5, 2.6.1.57 | fig|159087.6.peg.3320 | -
S-Adenosyl-L-homocysteine hydrolase | H2O + S-Adenosyl-homocysteine <=> Homocysteine + Adenosine | cytosol_0 | 3.3.1.1 | fig|159087.6.peg.188 or fig|159087.6.peg.56 | -
Acetyl-CoA:L-homoserine O-acetyltransferase | Acetyl-CoA + L-Homoserine => CoA + O-Acetyl-L-homoserine | cytosol_0 | 2.3.1.31 | fig|159087.6.peg.132 or fig|159087.6.peg.3467 | -
O acetyl L homoserine acetate lyase L homocysteine forming | H2S2O3 + O-Acetyl-L-homoserine + trdrd => Acetate + H+ + Sulfite + Homocysteine + trdox | cytosol_0 | - | fig|159087.6.peg.875 or fig|159087.6.peg.2833 | -
3-Mercaptopyruvate:cyanide sulfurtransferase | Sulfite + Mercaptopyruvate <=> Pyruvate + H2S2O3 | cytosol_0 | 2.8.1.2 | fig|159087.6.peg.627 | -
3-sulfolactate bisulfite-lyase | 3-Sulfolactate <=> Pyruvate + Sulfite | cytosol_0 | 4.4.1.24 | fig|159087.6.peg.3519 | -
O acetyl L homoserine hydrogen sulfide S 3 amino 3 carboxypropyltransferase | H2S + O-Acetyl-L-homoserine => Acetate + Homocysteine | cytosol_0 | 2.5.1.49, 4.2.99.10 | fig|159087.6.peg.2833 or fig|159087.6.peg.875 | -

Genes: fig|159087.6.peg.1381, fig|159087.6.peg.1933, fig|159087.6.peg.4116, fig|159087.6.peg.2137, fig|159087.6.peg.1284, fig|159087.6.peg.875, fig|159087.6.peg.2833, fig|159087.6.peg.190, fig|159087.6.peg.627, fig|159087.6.peg.132, fig|159087.6.peg.3467, fig|159087.6.peg.3519, fig|159087.6.peg.3320, fig|159087.6.peg.46, fig|159087.6.peg.3716, fig|159087.6.peg.188, fig|159087.6.peg.56, fig|159087.6.peg.27

Subsystem: Cysteine and methionine metabolism